Cardiolipin Biosynthesis CL(i-12:0/a-15:0/a-25:0/18:2(9Z,11Z)) (SMP0049857, PW050765)

Organism: Homo sapiens
Category: Disease

Reactions and transport
1. NADH + Dihydroxyacetone phosphate + Hydrogen Ion => NAD + Glycerol 3-phosphate; enzyme: Glycerol-3-phosphate dehydrogenase [NAD(+)], cytoplasmic (GPD1)
2. Isododecanoyl-CoA + Glycerol 3-phosphate => Coenzyme A + LPA(i-12:0/0:0); enzyme: Glycerol-3-phosphate acyltransferase 1, mitochondrial (GPAM)
3. LPA(i-12:0/0:0) + Anteisopentadecanoyl-CoA => Coenzyme A + PA(i-12:0/a-15:0); enzyme: 1-acyl-sn-glycerol-3-phosphate acyltransferase epsilon (AGPAT5)
4. Cytidine triphosphate + PA(i-12:0/a-15:0) => CDP-DG(i-12:0/a-15:0) + Pyrophosphate; enzyme: Phosphatidate cytidylyltransferase 2 (CDS2); EC 2.7.7.41
5. CDP-DG(i-12:0/a-15:0) + Glycerol 3-phosphate => Cytidine monophosphate + PGP(i-12:0/a-15:0); enzyme: CDP-diacylglycerol--glycerol-3-phosphate 3-phosphatidyltransferase, mitochondrial (PGS1); EC 2.7.8.5
6. Water + PGP(i-12:0/a-15:0) => PG(i-12:0/a-15:0) + Phosphate; enzyme: Phosphatidylglycerophosphatase and protein-tyrosine phosphatase 1 (PTPMT1)
7. CDP-DG(a-25:0/18:2(9Z,11Z)) + PG(i-12:0/a-15:0) => Cytidine monophosphate + CL(i-12:0/a-15:0/a-25:0/18:2(9Z,11Z)); enzyme: Cardiolipin synthase (CRLS1)

Linked pathways
Glycolysis via Dihydroxyacetone phosphate

Proteins
Phosphatidate cytidylyltransferase 2 (CDS2, O95674); Cardiolipin synthase (CRLS1, Q9UJA2); CDP-diacylglycerol--glycerol-3-phosphate 3-phosphatidyltransferase, mitochondrial (PGS1, Q32NB8); Glycerol-3-phosphate acyltransferase 1, mitochondrial (GPAM, Q9HCL2); Glycerol-3-phosphate dehydrogenase [NAD(+)], cytoplasmic (GPD1, P21695); Phosphatidylglycerophosphatase and protein-tyrosine phosphatase 1 (PTPMT1, Q8WUK0); 1-acyl-sn-glycerol-3-phosphate acyltransferase epsilon (AGPAT5, Q9NUQ2)

Metabolites
Anteisopentadecanoyl-CoA; CDP-DG(a-25:0/18:2(9Z,11Z)); CDP-DG(i-12:0/a-15:0); CL(i-12:0/a-15:0/a-25:0/18:2(9Z,11Z)); Coenzyme A; Cytidine monophosphate; Cytidine triphosphate; Dihydroxyacetone phosphate; Glycerol 3-phosphate; Hydrogen Ion; Isododecanoyl-CoA; LPA(i-12:0/0:0); NAD; NADH; PA(i-12:0/a-15:0); PG(i-12:0/a-15:0); PGP(i-12:0/a-15:0); Phosphate; Pyrophosphate; Water

Summary
Cardiolipin (CL) is an important component of the inner mitochondrial membrane where it constitutes about 20% of the total lipid composition. It is essential for the optimal function of numerous enzymes that are involved in mitochondrial energy metabolism. (Wikipedia) Cardiolipin biosynthesis occurs mainly in the mitochondria, but there also exists an alternative synthesis route for CDP-diacylglycerol that takes place in the endoplasmic reticulum. This second route may supplement this pathway. All membrane-localized enzymes are coloured dark green in the image. First, dihydroxyacetone phosphate (or glycerone phosphate) from glycolysis is used by the cytosolic enzyme glycerol-3-phosphate dehydrogenase [NAD(+)] to synthesize sn-glycerol 3-phosphate. Second, the mitochondrial outer membrane enzyme glycerol-3-phosphate acyltransferase esterifies an acyl-group to the sn-1 position of sn-glycerol 3-phosphate to form 1-acyl-sn-glycerol 3-phosphate (lysophosphatidic acid or LPA). Third, the enzyme 1-acyl-sn-glycerol-3-phosphate acyltransferase converts LPA into phosphatidic acid (PA or 1,2-diacyl-sn-glycerol 3-phosphate) by esterifying an acyl-group to the sn-2 position of the glycerol backbone. PA is then transferred to the inner mitochondrial membrane to continue cardiolipin synthesis. Fourth, magnesium-dependent phosphatidate cytidylyltransferase catalyzes the conversion of PA into CDP-diacylglycerol. Fifth, CDP-diacylglycerol--glycerol-3-phosphate 3-phosphatidyltransferase synthesizes phosphatidylglycerophosphate (PGP). Sixth, phosphatidylglycerophosphatase and protein-tyrosine phosphatase dephosphorylates PGP to form phosphatidylglycerol (PG). Last, cardiolipin synthase catalyzes the synthesis of cardiolipin by transferring a phosphatidyl group from a second CDP-diacylglycerol to PG. It requires a divalent metal cation cofactor. Newly synthesized cardiolipins undergo remodeling, a process carried out by the enzyme tafazzin. A mutated tafazzin gene disrupts this post-synthetic remodeling and causes Barth syndrome (BTHS), an X-linked human disease (PMID: 16973164). BTHS patients seem to lack acyl specificity and consequently, many potential cardiolipin species can exist (PMID: 16226238).

References
PMID 16678169, PMID 21173190, PMID 22409430, PMID 18238778, PMID 16460752, PMID 24549054, PMID 7772607, PMID 14702039, PMID 17974005